A KEGG organism pathway
Organism: Armigeres subalbatus (Eukaryotes > Animals > Insects > Diptera) (part 9 of 9)
Genes are placed on KEGG's reference pathway by orthology. The organism may not use every step.

[Further reactions]
Protein lysine <=> Protein N6-methyl-L-lysine. Protein lysine + S-Adenosyl-L-methionine <=> Protein N6-methyl-L-lysine + S-Adenosyl-L-homocysteine (R03875, EC 2.1.1.354, 2.1.1.355, 2.1.1.356, 2.1.1.357, 2.1.1.359, 2.1.1.360, 2.1.1.361, 2.1.1.367, 2.1.1.60). Catalysed by [histone H3]-lysine9 N-methyltransferase (ecotropic virus integration site 1 protein): 134213593; [histone H3]-lysine4 N-trimethyltransferase ASH1L: 134220887, 134223644; [histone H3]-lysine4 N-trimethyltransferase MLL1: trx (134227253); [histone H3]-lysine4 N-trimethyltransferase MLL3: 134224651; [histone H3]-lysine4 N-trimethyltransferase MLL5: upSET (134227475); [histone H3]-lysine9 N-trimethyltransferase SUV39H: 134224474; [histone H3]-lysine4 N-trimethyltransferase SETD1: 134223886; [histone H3]-lysine36 N-trimethyltransferase: Set2 (134225611); [histone H3]-lysine36 N-dimethyltransferase NSD2: NSD (134226379); [histone H3]-lysine4/36 N-trimethyltransferase SMYD: 134212594; [histone H3]-lysine79 N-trimethyltransferase: gpp (134219888); [histone H4]-lysine20 N-methyltransferase SETD8: 134219321, 134219322; [histone H3]-lysine27 N-trimethyltransferase EZH2: E(z) (134225247); calmodulin-lysine N-methyltransferase: 134217389.
Protein N6-methyl-L-lysine <=> Protein N6,N6-dimethyl-L-lysine. S-Adenosyl-L-methionine + Protein N6-methyl-L-lysine <=> S-Adenosyl-L-homocysteine + Protein N6,N6-dimethyl-L-lysine (R04866, EC 2.1.1.354, 2.1.1.355, 2.1.1.356, 2.1.1.357, 2.1.1.359, 2.1.1.360, 2.1.1.362, 2.1.1.60). Catalysed by [histone H3]-lysine4 N-trimethyltransferase ASH1L: 134220887, 134223644; [histone H3]-lysine4 N-trimethyltransferase MLL1: trx; [histone H3]-lysine4 N-trimethyltransferase MLL3: 134224651; [histone H3]-lysine4 N-trimethyltransferase MLL5: upSET; [histone H3]-lysine9 N-trimethyltransferase SUV39H: 134224474; [histone H3]-lysine4 N-trimethyltransferase SETD1: 134223886; [histone H3]-lysine36 N-trimethyltransferase: Set2; [histone H3]-lysine36 N-dimethyltransferase NSD2: NSD; [histone H3]-lysine4/36 N-trimethyltransferase SMYD: 134212594; [histone H3]-lysine79 N-trimethyltransferase: gpp; [histone H4]-N-methyl-L-lysine20 N-methyltransferase: Hmt4-20 (134207362); [histone H3]-lysine27 N-trimethyltransferase EZH2: E(z); calmodulin-lysine N-methyltransferase: 134217389.
Protein N6,N6-dimethyl-L-lysine <=> Protein N6,N6,N6-trimethyl-L-lysine. S-Adenosyl-L-methionine + Protein N6,N6-dimethyl-L-lysine <=> S-Adenosyl-L-homocysteine + Protein N6,N6,N6-trimethyl-L-lysine (R04867, EC 2.1.1.354, 2.1.1.355, 2.1.1.356, 2.1.1.359, 2.1.1.360, 2.1.1.60). Catalysed by [histone H3]-lysine4 N-trimethyltransferase ASH1L: 134220887, 134223644; [histone H3]-lysine4 N-trimethyltransferase MLL1: trx; [histone H3]-lysine4 N-trimethyltransferase MLL3: 134224651; [histone H3]-lysine4 N-trimethyltransferase MLL5: upSET; [histone H3]-lysine9 N-trimethyltransferase SUV39H: 134224474; [histone H3]-lysine4 N-trimethyltransferase SETD1: 134223886; [histone H3]-lysine36 N-trimethyltransferase: Set2; [histone H3]-lysine36 N-dimethyltransferase NSD2: NSD; [histone H3]-lysine4/36 N-trimethyltransferase SMYD: 134212594; [histone H3]-lysine79 N-trimethyltransferase: gpp; [histone H3]-lysine27 N-trimethyltransferase EZH2: E(z); calmodulin-lysine N-methyltransferase: 134217389.
Glutaminyl-tRNA <=> L-Glutamyl-tRNA(Gln). Glutaminyl-tRNA + L-Glutamate + Orthophosphate + ADP <=> L-Glutamyl-tRNA(Gln) + L-Glutamine + ATP + H2O (R03905, EC 6.3.5.7). Catalysed by aspartyl-tRNA(Asn)/glutamyl-tRNA(Gln) amidotransferase subunit A: GatA (134214115); aspartyl-tRNA(Asn)/glutamyl-tRNA(Gln) amidotransferase subunit B: GatB (134228281); aspartyl-tRNA(Asn)/glutamyl-tRNA(Gln) amidotransferase subunit C: 134202588, 134207470.
3-Hydroxyisovaleryl-CoA <=> 3-Methylcrotonyl-CoA. 3-Hydroxyisovaleryl-CoA <=> 3-Methylcrotonyl-CoA + H2O (R04137, EC 4.2.1.17). Catalysed by enoyl-CoA hydratase: Echs1; enoyl-CoA hydratase / long-chain 3-hydroxyacyl-CoA dehydrogenase: Mtpalpha.
2-Acyl-1-alkyl-sn-glycero-3-phosphate <=> 1-Alkyl-2-acylglycerol. 2-Acyl-1-alkyl-sn-glycero-3-phosphate + H2O <=> 1-Alkyl-2-acylglycerol + Orthophosphate (R04162, EC 3.1.3.4). Catalysed by phospholipid phosphatase: 134211682, 134211684, 134211960.
Globoside <=> alpha-D-Galactosyl-(1->4)-beta-D-galactosyl-(1->4)-beta-D-glucosyl-(1<->1)-ceramide. alpha-D-Galactosyl-(1->4)-beta-D-galactosyl-(1->4)-beta-D-glucosyl-(1<->1)-ceramide + N-Acetyl-D-galactosamine <=> Globoside + H2O (R04184, EC 3.2.1.52). Catalysed by hexosaminidase: Hexo2, Hexo1, 134212111.
(2S,3S)-3-Hydroxy-2-methylbutanoyl-CoA <=> 2-Methylacetoacetyl-CoA. (2S,3S)-3-Hydroxy-2-methylbutanoyl-CoA + NAD+ <=> 2-Methylacetoacetyl-CoA + NADH + H+ (R04203, EC 1.1.1.178, 1.1.1.35). Catalysed by 3-hydroxyacyl-CoA dehydrogenase: 134223523; 3-hydroxyacyl-CoA dehydrogenase / 3-hydroxy-2-methylbutyryl-CoA dehydrogenase: 134207157, 134213392.
(2S,3S)-3-Hydroxy-2-methylbutanoyl-CoA <=> 2-Methylbut-2-enoyl-CoA. (2S,3S)-3-Hydroxy-2-methylbutanoyl-CoA <=> 2-Methylbut-2-enoyl-CoA + H2O (R04204, EC 4.2.1.17). Catalysed by enoyl-CoA hydratase: Echs1; enoyl-CoA hydratase / long-chain 3-hydroxyacyl-CoA dehydrogenase: Mtpalpha.
2-Methylbut-2-enoyl-CoA <=> (S)-2-Methylbutanoyl-CoA. (S)-2-Methylbutanoyl-CoA + Acceptor <=> 2-Methylbut-2-enoyl-CoA + Reduced acceptor (R03172, EC 1.3.8.1, 1.3.8.5, 1.3.8.7). Catalysed by butyryl-CoA dehydrogenase: 134217942, 134219194, 134226868; acyl-CoA dehydrogenase: Mcad; short-chain 2-methylacyl-CoA dehydrogenase: 134212696, 134212704.
2-Aminoethylphosphonate <=> CMP-2-aminoethylphosphonate. CTP + 2-Aminoethylphosphonate <=> Diphosphate + CMP-2-aminoethylphosphonate (R04247, EC 2.7.7.14). Catalysed by ethanolamine-phosphate cytidylyltransferase: Pect.
CMP-2-aminoethylphosphonate <=> Diacylglyceryl-2-aminoethylphosphonate. CMP-2-aminoethylphosphonate + 1,2-Diacyl-sn-glycerol <=> CMP + Diacylglyceryl-2-aminoethylphosphonate (R04920, EC 2.7.8.1). Catalysed by ethanolaminephosphotransferase: 134212122, 134212690; choline/ethanolamine phosphotransferase: bbc.
O-1-Alk-1-enyl-2-acyl-sn-glycero-3-phosphoethanolamine <=> 1-Alkyl-2-acylglycerophosphoethanolamine. 1-Alkyl-2-acylglycerophosphoethanolamine + 2 Ferrocytochrome b5 + Oxygen + 2 H+ <=> O-1-Alk-1-enyl-2-acyl-sn-glycero-3-phosphoethanolamine + 2 Ferricytochrome b5 + 2 H2O (R04571, EC 1.14.19.77). Catalysed by plasmanylethanolamine desaturase: Kua (134217591).
O-1-Alk-1-enyl-2-acyl-sn-glycero-3-phosphoethanolamine <=> 1-Alkenyl-2-acylglycerol. O-1-Alk-1-enyl-2-acyl-sn-glycero-3-phosphoethanolamine + CMP <=> 1-Alkenyl-2-acylglycerol + CDP-ethanolamine (R07384, EC 2.7.8.1). Catalysed by ethanolaminephosphotransferase: 134212122, 134212690; choline/ethanolamine phosphotransferase: bbc.
O-1-Alk-1-enyl-2-acyl-sn-glycero-3-phosphoethanolamine <=> 2-Acyl-1-(1-alkenyl)-sn-glycero-3-phosphate. O-1-Alk-1-enyl-2-acyl-sn-glycero-3-phosphoethanolamine + H2O <=> 2-Acyl-1-(1-alkenyl)-sn-glycero-3-phosphate + Ethanolamine (R07385, EC 3.1.4.4). Catalysed by phospholipase D1/2: Pld; phospholipase D3/4: 134212619.
Phosphatidylinositol-3,4,5-trisphosphate <=> 1-Phosphatidyl-D-myo-inositol 4,5-bisphosphate. Phosphatidylinositol-3,4,5-trisphosphate + H2O <=> 1-Phosphatidyl-D-myo-inositol 4,5-bisphosphate + Orthophosphate (R04513, EC 3.1.3.67). Catalysed by phosphatidylinositol-3,4,5-trisphosphate 3-phosphatase and dual-specificity protein phosphatase PTEN: 134212438.
Phosphatidylinositol-3,4,5-trisphosphate <=> 1-Phosphatidyl-D-myo-inositol 4,5-bisphosphate. ATP + 1-Phosphatidyl-D-myo-inositol 4,5-bisphosphate <=> ADP + Phosphatidylinositol-3,4,5-trisphosphate (R04545, EC 2.7.1.153). Catalysed by phosphatidylinositol-4,5-bisphosphate 3-kinase catalytic subunit alpha/beta/delta: Pi3K92E (134205671).
D-Galactosyl-N-acetyl-D-galactosaminyl-(N-acetylneuraminyl)-D-galactosyl-D-glucosylceramide <=> N-Acetyl-D-galactosaminyl-(N-acetylneuraminyl)-D-galactosyl-D-glucosylceramide. D-Galactosyl-N-acetyl-D-galactosaminyl-(N-acetylneuraminyl)-D-galactosyl-D-glucosylceramide + H2O <=> N-Acetyl-D-galactosaminyl-(N-acetylneuraminyl)-D-galactosyl-D-glucosylceramide + D-Galactose (R04633, EC 3.2.1.23). Catalysed by beta-galactosidase: 134205329, 134205337, 134205338.
N-Acetyl-D-galactosaminyl-(N-acetylneuraminyl)-D-galactosyl-D-glucosylceramide <=> GM3. N-Acetyl-D-galactosaminyl-(N-acetylneuraminyl)-D-galactosyl-D-glucosylceramide + H2O <=> GM3 + N-Acetyl-D-galactosamine (R04586, EC 3.2.1.52). Catalysed by hexosaminidase: Hexo2, Hexo1, 134212111.
5-Hydroxyindoleacetaldehyde <=> 5-Hydroxyindoleacetate. 5-Hydroxyindoleacetaldehyde + NAD+ + H2O <=> 5-Hydroxyindoleacetate + H+ + NADH (R04903, EC 1.2.1.3). Catalysed by aldehyde dehydrogenase (NAD+): 134211511, 134213118, 134217272, 134217273, Aldh, 134227156; aldehyde dehydrogenase family 7 member A1: Aldh7A1.
5-Hydroxykynurenamine <=> 4,6-Dihydroxyquinoline. 5-Hydroxykynurenamine + H2O + Oxygen <=> 4,6-Dihydroxyquinoline + Ammonia + Hydrogen peroxide + H2O (R04908, EC 1.4.3.4). Catalysed by monoamine oxidase: shps.
5-Hydroxykynurenamine <=> 5-Hydroxykynurenine. 5-Hydroxykynurenamine + CO2 <=> 5-Hydroxykynurenine (R04909, EC 4.1.1.28). Catalysed by aromatic-L-amino-acid/L-tryptophan decarboxylase: 134213323.
Se-Methyl-L-selenocysteine <=> Methaneselenol. Se-Methyl-L-selenocysteine + H2O <=> Pyruvate + Ammonia + Methaneselenol (R09366, EC 4.4.1.1, 4.4.1.13). Catalysed by kynurenine---oxoglutarate transaminase / cysteine-S-conjugate beta-lyase / glutamine---phenylpyruvate transaminase: Kyat; cystathionine gamma-lyase: 134204092, Cth.
L-Selenocystathionine <=> Selenohomocysteine. L-Selenocystathionine + H2O <=> Selenohomocysteine + Ammonia + Pyruvate (R04941, EC 4.4.1.13). Catalysed by kynurenine---oxoglutarate transaminase / cysteine-S-conjugate beta-lyase / glutamine---phenylpyruvate transaminase: Kyat.
L-Selenomethionine <=> Methaneselenol. L-Selenomethionine + H2O <=> Methaneselenol + Ammonia + 2-Oxobutanoate (R04770, EC 4.4.1.1). Catalysed by cystathionine gamma-lyase: 134204092, Cth.
L-Selenomethionine <=> Selenomethionyl-tRNA(Met). ATP + L-Selenomethionine + tRNA(Met) <=> AMP + Diphosphate + Selenomethionyl-tRNA(Met) (R04773, EC 6.1.1.10). Catalysed by methionyl-tRNA synthetase: MetRS-m (134208296), MetRS (134213663).
D-Urobilinogen <=> Bilirubin beta-diglucuronide. Bilirubin beta-diglucuronide + 2 H2O + 3 Reduced acceptor <=> D-Urobilinogen + 2 D-Glucuronate + 3 Acceptor (R04979, EC 3.2.1.31). Catalysed by beta-glucuronidase: 134224803.
GA1 <=> GA2. GA1 + H2O <=> GA2 + D-Galactose (R05112, EC 3.2.1.23). Catalysed by beta-galactosidase: 134205329, 134205337, 134205338.
GA2 <=> Lactosylceramide. GA2 + H2O <=> Lactosylceramide + N-Acetyl-D-galactosamine (R03492, EC 3.2.1.52). Catalysed by hexosaminidase: Hexo2, Hexo1, 134212111.
trans-3-Chloroacrylic acid <=> trans-3-Chloroallyl aldehyde. trans-3-Chloroallyl aldehyde + H2O <=> trans-3-Chloroacrylic acid + 2 H+ (R05237, EC 1.2.1.3). Catalysed by aldehyde dehydrogenase (NAD+): 134211511, 134213118, 134217272, 134217273, Aldh, 134227156.
trans-3-Chloroallyl aldehyde <=> trans-3-Chloro-2-propene-1-ol. trans-3-Chloro-2-propene-1-ol + NAD+ <=> trans-3-Chloroallyl aldehyde + NADH + H+ (R05233, EC 1.1.1.1). Catalysed by S-(hydroxymethyl)glutathione dehydrogenase / alcohol dehydrogenase: Fdh, 134219778, 134225439, 134225444.
cis-3-Chloroacrylic acid <=> cis-3-Chloroallyl aldehyde. cis-3-Chloroallyl aldehyde + H2O <=> cis-3-Chloroacrylic acid + 2 H+ (R05238, EC 1.2.1.3). Catalysed by aldehyde dehydrogenase (NAD+): 134211511, 134213118, 134217272, 134217273, Aldh, 134227156.
cis-3-Chloroallyl aldehyde <=> cis-3-Chloro-2-propene-1-ol. cis-3-Chloro-2-propene-1-ol + NAD+ <=> cis-3-Chloroallyl aldehyde + NADH + H+ (R05234, EC 1.1.1.1). Catalysed by S-(hydroxymethyl)glutathione dehydrogenase / alcohol dehydrogenase: Fdh, 134219778, 134225439, 134225444.
Chloroacetic acid <=> Chloroacetaldehyde. Chloroacetaldehyde + NAD+ + H2O <=> Chloroacetic acid + NADH + H+ (R05286, EC 1.2.1.3). Catalysed by aldehyde dehydrogenase (NAD+): 134211511, 134213118, 134217272, 134217273, Aldh, 134227156.
Reduced riboflavin <=> Riboflavin. Reduced riboflavin + NADP+ <=> Riboflavin + NADPH + H+ (R05707, EC 1.5.1.30). Catalysed by biliverdin reductase / flavin reductase: 134205303.
1-Phosphatidyl-1D-myo-inositol 3,5-bisphosphate <=> 1-Phosphatidyl-1D-myo-inositol 3-phosphate. ATP + 1-Phosphatidyl-1D-myo-inositol 3-phosphate <=> ADP + 1-Phosphatidyl-1D-myo-inositol 3,5-bisphosphate (R05802, EC 2.7.1.150). Catalysed by 1-phosphatidylinositol-3-phosphate 5-kinase: fab1 (134211723).
Forssman antigen <=> Globoside. H2O + Forssman antigen <=> N-Acetyl-D-galactosamine + Globoside (R05966, EC 3.2.1.49). Catalysed by alpha-N-acetylgalactosaminidase: 134212433, 134213934.
L-Allothreonine <=> Glycine. L-Allothreonine <=> Glycine + Acetaldehyde (R06171, EC 4.1.2.48). Catalysed by threonine aldolase: 134205345.
1-(1-Alkenyl)-sn-glycero-3-phosphoethanolamine <=> O-1-Alk-1-enyl-2-acyl-sn-glycero-3-phosphoethanolamine. O-1-Alk-1-enyl-2-acyl-sn-glycero-3-phosphoethanolamine + H2O <=> 1-(1-Alkenyl)-sn-glycero-3-phosphoethanolamine + Carboxylate (R07379, EC 3.1.1.4). Catalysed by secretory phospholipase A2: 134213525, 134220097, 134220686, GIIIspla2, GXIVsPLA2, 134224815, 134228066; calcium-independent phospholipase A2: iPLA2-VIA.
9-cis-Retinol <=> 9-cis-Retinal. 9-cis-Retinol + NADP+ <=> 9-cis-Retinal + NADPH + H+ (R08383, EC 1.1.1.-). Catalysed by dehydrogenase/reductase SDR family member 4: Dhrs4; retinol dehydrogenase 12: 134207603, 134211301, 134211302, 134214152, 134218261.
N-Acetyl-D-galactosamine <=> N-Acetyl-alpha-D-galactosamine 1-phosphate. N-Acetyl-D-galactosamine + ATP <=> N-Acetyl-alpha-D-galactosamine 1-phosphate + ADP (R08967, EC 2.7.1.157). Catalysed by N-acetylgalactosamine kinase: Galk (134215912).
FADH2 <=> FAD. FAD + NADPH + H+ <=> FADH2 + NADP+ (R09520, EC 1.5.1.30). Catalysed by biliverdin reductase / flavin reductase: 134205303.
Phosphatidylinositol-3,4,5-trisphosphate <=> 1-Phosphatidyl-1D-myo-inositol 3,4-bisphosphate. Phosphatidylinositol-3,4,5-trisphosphate + H2O <=> 1-Phosphatidyl-1D-myo-inositol 3,4-bisphosphate + Orthophosphate (R09827, EC 3.1.3.36). Catalysed by inositol polyphosphate 5-phosphatase INPP5B/F: Ocrl; inositol polyphosphate 5-phosphatase INPP5E: INPP5E; synaptojanin: Synj.
Leukotriene C4 <=> Leukotriene D4. Leukotriene C4 + H2O <=> Leukotriene D4 + L-Glutamate (R09875, EC 3.4.19.14). Catalysed by gamma-glutamyltranspeptidase / glutathione hydrolase / leukotriene-C4 hydrolase: 134205290, 134205438, 134205442, 134205453, 134205694, 134210088, 134210096.
2,3-Epoxymenaquinone <=> Menaquinol. 2,3-Epoxymenaquinone + Gla protein + H2O <=> Menaquinol + Gla protein precursor + CO2 + Oxygen (R09991, EC 4.1.1.90). Catalysed by vitamin K-dependent gamma-carboxylase: 134214661.
2,3-Epoxymenaquinone <=> Menaquinone. 2,3-Epoxymenaquinone + Dithiothreitol <=> Menaquinone + Oxidized dithiothreitol + H2O (R09992, EC 1.17.4.4). Catalysed by vitamin-K-epoxide reductase (warfarin-sensitive): 134217338.
Very-long-chain (3R)-3-hydroxyacyl-CoA <=> Very-long-chain 3-oxoacyl-CoA. Very-long-chain (3R)-3-hydroxyacyl-CoA + NADP+ <=> Very-long-chain 3-oxoacyl-CoA + NADPH + H+ (R10826, EC 1.1.1.330). Catalysed by 17beta-estradiol 17-dehydrogenase / very-long-chain 3-oxoacyl-CoA reductase: spidey, 134218111, 134218113, 134218114, 134219205, 134219206.
Very-long-chain (3R)-3-hydroxyacyl-CoA <=> Very-long-chain trans-2,3-dehydroacyl-CoA. Very-long-chain (3R)-3-hydroxyacyl-CoA <=> Very-long-chain trans-2,3-dehydroacyl-CoA + H2O (R10827, EC 4.2.1.134). Catalysed by very-long-chain (3R)-3-hydroxyacyl-CoA dehydratase: 134226204, 134228090.
1-Phosphatidyl-1D-myo-inositol 3,5-bisphosphate <=> 1-Phosphatidyl-1D-myo-inositol 5-phosphate. 1-Phosphatidyl-1D-myo-inositol 3,5-bisphosphate + H2O <=> 1-Phosphatidyl-1D-myo-inositol 5-phosphate + Orthophosphate (R10928, EC 3.1.3.95). Catalysed by myotubularin-related protein 1/2: mtm (134212945); myotubularin-related protein 3/4: 134220025; myotubularin-related protein 6/7/8: Mtmr6 (134211579); myotubularin-related protein 14: 134212483.
(S)-2-Aminobutanoate <=> 2-Oxobutanoate. (S)-2-Aminobutanoate + 2-Oxoglutarate <=> 2-Oxobutanoate + L-Glutamate (R10991, EC 2.6.1.42). Catalysed by branched-chain amino acid aminotransferase: 134203049, 134206740.
(S)-2-Aminobutanoate <=> 2-Oxobutanoate. L-Alanine + 2-Oxobutanoate <=> Pyruvate + (S)-2-Aminobutanoate (R10992, EC 2.6.1.44). Catalysed by alanine-glyoxylate transaminase / (R)-3-amino-2-methylpropionate-pyruvate transaminase: 134224271.
(S)-2-Aminobutanoate <=> gamma-L-Glutamyl-L-2-aminobutyrate. ATP + L-Glutamate + (S)-2-Aminobutanoate <=> ADP + Orthophosphate + gamma-L-Glutamyl-L-2-aminobutyrate (R10993, EC 6.3.2.2). Catalysed by glutamate---cysteine ligase catalytic subunit: Gclc; glutamate---cysteine ligase regulatory subunit: Gclm.
gamma-L-Glutamyl-L-2-aminobutyrate <=> Ophthalmate. ATP + gamma-L-Glutamyl-L-2-aminobutyrate + Glycine <=> ADP + Orthophosphate + Ophthalmate (R10994, EC 6.3.2.3). Catalysed by glutathione synthase: 134205629.
1-Phosphatidyl-1D-myo-inositol 3,5-bisphosphate <=> 1-Phosphatidyl-1D-myo-inositol 3-phosphate. 1-Phosphatidyl-1D-myo-inositol 3,5-bisphosphate + H2O <=> 1-Phosphatidyl-1D-myo-inositol 3-phosphate + Orthophosphate (R12124, EC 3.1.3.-). Catalysed by phosphatidylinositol 3,5-bisphosphate 5-phosphatase: 134203614, 134219339.
Polyprenol <=> Dolichol. Dolichol + NADP+ <=> Polyprenol + NADPH + H+ (R12299, EC 1.3.1.94). Catalysed by 3-oxo-5-alpha-steroid 4-dehydrogenase 3 / polyprenol reductase: 134214068.
Dolichol <=> Dolichyl phosphate. CTP + Dolichol <=> CDP + Dolichyl phosphate (R01018, EC 2.7.1.108). Catalysed by dolichol kinase: Dolk (134220870).
Dolichal <=> ditrans,polycis-Polyprenal. Dolichal + NADP+ <=> ditrans,polycis-Polyprenal + NADPH + H+ (R13444, EC 1.3.1.94). Catalysed by 3-oxo-5-alpha-steroid 4-dehydrogenase 3 / polyprenol reductase: 134214068.
C22972 <=> C22966 + Hexadecanoic acid. C22972 + H2O <=> C22966 + Hexadecanoic acid (R12687, EC 3.-.-.-). Catalysed by GPI inositol-deacylase: 134205403.
C22966 <=> C22967. C22966 + H2O <=> C22967 + Unsaturated fatty acid (R13395, EC 3.1.1.-). Catalysed by post-GPI attachment to proteins factor 3: PGAP3.
Acyl-[acyl-carrier protein] + Malonyl-[acyl-carrier protein] <=> 3-Oxoacyl-[acyl-carrier protein] + CO2 + Acyl-carrier protein (R02768, EC 2.3.1.179). Catalysed by 3-oxoacyl-[acyl-carrier-protein] synthase II: 134222694.

[Other genes on the map]
RFeSP (134212593): cytochrome b-c1 complex subunit Rieske, mitochondrial isoform X1 [K00411; EC 7.1.1.8]
Cyt-c1 (134211378): cytochrome c1, heme protein, mitochondrial [K00413]
UQCR-C2 (134208882): cytochrome b-c1 complex subunit 2, mitochondrial [K00415]
UQCR-11 (134226433): cytochrome b-c1 complex subunit 6, mitochondrial [K00416]
134202902: cytochrome b-c1 complex subunit 7-like [K00417]
134204750: cytochrome b-c1 complex subunit 7-like [K00417]
134224157: cytochrome b-c1 complex subunit 7-like [K00417]
UQCR-Q (134226307): cytochrome b-c1 complex subunit 8 [K00418]
ox (134219328): cytochrome b-c1 complex subunit 9 [K00419]
UQCR-6.4 (134224846): cytochrome b-c1 complex subunit 10 [K00420]
134204974: delta(9)-fatty-acid desaturase fat-7-like [K00507; EC 1.14.19.1]
134205079: acyl-CoA Delta-9 desaturase-like isoform X1 [K00507; EC 1.14.19.1]
134205081: acyl-CoA Delta-9 desaturase isoform X1 [K00507; EC 1.14.19.1]
134205082: acyl-CoA Delta-9 desaturase [K00507; EC 1.14.19.1]
134205083: acyl-CoA Delta-9 desaturase isoform X1 [K00507; EC 1.14.19.1]
134205985: acyl-CoA Delta-9 desaturase-like [K00507; EC 1.14.19.1]
134226490: acyl-CoA Delta-9 desaturase [K00507; EC 1.14.19.1]
Hsepi (134209040): D-glucuronyl C5-epimerase B [K01793; EC 5.1.3.17]
134202086: ATP synthase subunit b, mitochondrial-like [K02127]
134225759: ATP synthase subunit b, mitochondrial-like [K02127]
ATPsynC (134207663): ATP synthase lipid-binding protein, mitochondrial [K02128]
134214727: ATP synthase subunit e, mitochondrial-like [K02129]
ATPsynF (134220662): putative ATP synthase subunit f, mitochondrial [K02130]
ATPsynCF6 (134220169): ATP synthase-coupling factor 6, mitochondrial [K02131]
blw (134211520): ATP synthase subunit alpha, mitochondrial [K02132]
134202514: ATP synthase subunit beta, mitochondrial [K02133; EC 7.1.2.2]
134223521: ATP synthase subunit beta, mitochondrial-like [K02133; EC 7.1.2.2]
134224957: ATP synthase subunit beta, mitochondrial-like [K02133; EC 7.1.2.2]
134204337: ATP synthase subunit delta, mitochondrial-like [K02134]
sun (134205488): protein stunted [K02135]
134211929: ATP synthase subunit gamma, mitochondrial-like [K02136]
134211947: ATP synthase subunit gamma, mitochondrial-like [K02136]
ATPsynD (134227743): ATP synthase subunit d, mitochondrial [K02138]
ATPsynG (134213843): ATP synthase subunit g, mitochondrial [K02140]
134213836: V-type proton ATPase subunit H-like isoform X1 [K02144]
134224019: V-type proton ATPase catalytic subunit A [K02145; EC 7.1.2.2]
VhaAC39-1 (134206182): V-type proton ATPase subunit d 1 [K02146]
Vha55 (134204947): V-type proton ATPase subunit B [K02147]
Vha44 (134217440): V-type proton ATPase subunit C [K02148]
Vha36-1 (134227199): V-type proton ATPase subunit D 1 [K02149]
Vha26 (134219514): V-type proton ATPase subunit E [K02150]
134202488: V-type proton ATPase subunit F [K02151]
134226134: V-type proton ATPase subunit F [K02151]
134215254: V-type proton ATPase subunit G-like [K02152]
134226638: V-type proton ATPase subunit G-like [K02152]
134227320: V-type proton ATPase subunit e-like [K02153]
134205312: V-type proton ATPase 116 kDa subunit a 1-like isoform X1 [K02154]
134223735: V-type proton ATPase 116 kDa subunit a 1-like [K02154]
134223977: V-type proton ATPase 116 kDa subunit a 1-like isoform X1 [K02154]
Vha16-1 (134223270): V-type proton ATPase 16 kDa proteolipid subunit c [K02155]
Cox11 (134220178): cytochrome c oxidase assembly protein COX11, mitochondrial [K02258]
Cox17 (134215668): cytochrome c oxidase copper chaperone [K02260]
134212649: cytochrome c oxidase subunit 4 isoform 1, mitochondrial-like [K02263]
134223730: cytochrome c oxidase subunit 5A, mitochondrial-like [K02264]
COX5A (134227424): cytochrome c oxidase subunit 5A, mitochondrial [K02264]
134210477: cytochrome c oxidase subunit 5B, mitochondrial-like [K02265]
134212647: cytochrome c oxidase subunit 5B, mitochondrial-like [K02265]
134222927: cytochrome c oxidase subunit 5B, mitochondrial-like [K02265]
levy (134217131): cytochrome c oxidase subunit 6A2, mitochondrial [K02266]
134223198: cytochrome c oxidase subunit 6A1, mitochondrial-like [K02266]
134210795: cytochrome c oxidase subunit 6B1-like [K02267]
134210796: cytochrome c oxidase subunit 6B1-like [K02267]
134210797: cytochrome c oxidase subunit 6B1-like [K02267]
134210798: cytochrome c oxidase subunit 6B1-like [K02267]
134216286: cytochrome c oxidase subunit 6C-1-like [K02268]
COX7A (134212374): cytochrome c oxidase subunit 7A, mitochondrial [K02270]
134213875: cytochrome c oxidase subunit 7A1, mitochondrial-like [K02270]
134210139: cytochrome c oxidase subunit 7C, mitochondrial-like [K02272]
134204190: glucosamine-6-phosphate isomerase-like isoform X1 [K02564; EC 3.5.99.6]
134213469: glucosamine-6-phosphate isomerase isoform X1 [K02564; EC 3.5.99.6]
sfl (134209513): bifunctional heparan sulfate N-deacetylase/N-sulfotransferase [K02577; EC 3.5.1.-, 2.8.2.8]
134211243: acetyl-coenzyme A transporter 1 [K03372; EC 2.3.1.-]
134213304: V-type proton ATPase 21 kDa proteolipid subunit c''-like [K03661]
VhaAC45 (134219822): V-type proton ATPase subunit S1 [K03662]
ND-18 (134210120): NADH dehydrogenase [ubiquinone] iron-sulfur protein 4, mitochondrial isoform X1 [K03937]
ND-15 (134216605): uncharacterized protein LOC134216605 [K03938]
ND-13A (134217608): probable NADH dehydrogenase [ubiquinone] iron-sulfur protein 6, mitochondrial [K03939]
ND-MWFE (134215160): uncharacterized protein LOC134215160 [K03945]
ND-B8 (134224721): NADH dehydrogenase [ubiquinone] 1 alpha subcomplex subunit 2 [K03946]
134208321: cytochrome c oxidase subunit NDUFA4-like [K03948]
ND-MLRQ (134208322): cytochrome c oxidase subunit NDUFA4 [K03948]
ND-13B (134210678): NADH dehydrogenase [ubiquinone] 1 alpha subcomplex subunit 5 [K03949]
ND-B14 (134205002): NADH dehydrogenase [ubiquinone] 1 alpha subcomplex subunit 6 [K03950]
ND-B14.5A (134219419): NADH dehydrogenase [ubiquinone] 1 alpha subcomplex subunit 7 [K03951]
ND-19 (134214858): NADH dehydrogenase [ubiquinone] 1 alpha subcomplex subunit 8 [K03952]
ND-39 (134226130): LOW QUALITY PROTEIN: NADH dehydrogenase [ubiquinone] 1 alpha subcomplex subunit 9, mitochondrial [K03953]
ND-42 (134227745): NADH dehydrogenase [ubiquinone] 1 alpha subcomplex subunit 10, mitochondrial [K03954]
ND-ACP (134220599): acyl carrier protein, mitochondrial isoform X1 [K03955]
ND-B14.7 (134210746): uncharacterized protein LOC134210746 [K03956]
ND-MNLL (134223491): NADH dehydrogenase [ubiquinone] 1 beta subcomplex subunit 1 [K03957]
134228153: uncharacterized protein LOC134228153 [K03958]
ND-B12 (134225308): NADH dehydrogenase [ubiquinone] 1 beta subcomplex subunit 3 [K03959]
ND-B15 (134223590): uncharacterized protein LOC134223590 [K03960]
ND-SGDH (134217544): NADH dehydrogenase [ubiquinone] 1 beta subcomplex subunit 5, mitochondrial [K03961]
ND-B17 (134212193): uncharacterized protein LOC134212193 [K03962]
134202190: NADH dehydrogenase [ubiquinone] 1 beta subcomplex subunit 7-like [K03963]
134204292: NADH dehydrogenase [ubiquinone] 1 beta subcomplex subunit 7-like [K03963]
134218042: NADH dehydrogenase [ubiquinone] 1 beta subcomplex subunit 7-like [K03963]
ND-ASHI (134226715): NADH dehydrogenase [ubiquinone] 1 beta subcomplex subunit 8, mitochondrial [K03964]
ND-B22 (134213271): NADH dehydrogenase [ubiquinone] 1 beta subcomplex subunit 9 [K03965]
ND-PDSW (134212247): NADH dehydrogenase [ubiquinone] 1 beta subcomplex subunit 10 [K03966]
ND-B14.5B (134204377): NADH dehydrogenase [ubiquinone] 1 subunit C2 [K03968]
GAA1 (134223414): glycosylphosphatidylinositol anchor attachment 1 protein [K05289]
PIG-K (134204566): putative GPI-anchor transamidase isoform X1 [K05290]
134203134: GPI transamidase component PIG-S-like isoform X1 [K05291]
134202594: GPI transamidase component PIG-T-like [K05292]
134207742: GPI transamidase component PIG-T-like [K05292]
PIG-U (134213066): phosphatidylinositol glycan anchor biosynthesis class U protein [K05293]
134220216: cytochrome c-2 [K08738]
NP15.6 (134214255): NADH dehydrogenase [ubiquinone] 1 beta subcomplex subunit 11, mitochondrial [K11351]
ND-B17.2 (134212542): probable NADH dehydrogenase [ubiquinone] 1 alpha subcomplex subunit 12 [K11352]
ND-B16.6 (134216945): NADH dehydrogenase [ubiquinone] 1 alpha subcomplex subunit 13 [K11353]
134207955: LOW QUALITY PROTEIN: cytochrome P450 307a1-like [K14939]
134216900: cytochrome P450 307a1-like [K14939]
Pfrx (134226479): 6-phosphofructo-2-kinase/fructose-2, 6-bisphosphatase isoform X1 [K19029; EC 2.7.1.105, 3.1.3.46]
Tdc2 (134217920): aromatic-L-amino-acid decarboxylase isoform X1 [K22329; EC 4.1.1.25]
Tdc1 (134217929): aromatic-L-amino-acid decarboxylase [K22329; EC 4.1.1.25]
134226660: fumarylacetoacetate hydrolase domain-containing protein 2-like [K29029; EC 5.3.2.2]

This pathway is Metabolic pathways - Armigeres subalbatus.
KEGG pathway asua01100

[Modules complete in this genome]
Serine biosynthesis, glycerate-3P => serine (M00020)
GABA (gamma-Aminobutyrate) shunt (M00027)
C10-C20 isoprenoid biosynthesis, non-plant eukaryotes (M00367)
Methionine degradation (M00035)
Ubiquinone biosynthesis, eukaryotes, 4-hydroxybenzoate + polyprenyl-PP => ubiquinone (M00128)
Pyrimidine degradation, uracil => beta-alanine, thymine => 3-aminoisobutanoate (M00046)
De novo purine biosynthesis, PRPP + glutamine => IMP (M00048)
Adenine ribonucleotide biosynthesis, IMP => ADP,ATP (M00049)
Guanine ribonucleotide biosynthesis, IMP => GDP,GTP (M00050)
Pyrimidine ribonucleotide biosynthesis, UMP => UDP/UTP,CDP/CTP (M00052)
Inositol phosphate metabolism, PI=> PIP2 => Ins(1,4,5)P3 => Ins(1,3,4,5)P4 (M00130)
Inositol phosphate metabolism, Ins(1,3,4,5)P4 => Ins(1,3,4)P3 => myo-inositol (M00131)
Polyamine biosynthesis, arginine => ornithine => putrescine (M00134)
Deoxyribonucleotide biosynthesis, ADP/GDP/CDP/UDP => dATP/dGTP/dCTP/dUTP (M00053)
Leucine degradation, leucine => acetoacetate + acetyl-CoA (M00036)
beta-Oxidation, acyl-CoA synthesis (M00086)
GABA biosynthesis, eukaryotes, putrescine => GABA (M00135)
C1-unit interconversion, eukaryotes (M00141)
N-glycan precursor biosynthesis (M00055)
Glycosaminoglycan biosynthesis, linkage tetrasaccharide (M00057)
Glycosaminoglycan biosynthesis, chondroitin sulfate backbone (M00058)
Glycosaminoglycan biosynthesis, heparan sulfate backbone (M00059)
Cysteine biosynthesis, homocysteine + serine => cysteine (M00338)
Tyrosine degradation, tyrosine => homogentisate (M00044)
NADH dehydrogenase (ubiquinone) Fe-S protein/flavoprotein complex, mitochondria (M00143)
Succinate dehydrogenase (ubiquinone) (M00148)
Citrate cycle, first carbon oxidation, oxaloacetate => 2-oxoglutarate (M00010)
Citrate cycle, second carbon oxidation, 2-oxoglutarate => oxaloacetate (M00011)
Glycolysis, core module involving three-carbon compounds (M00002)
Pentose phosphate pathway (Pentose phosphate cycle) (M00004)
PRPP biosynthesis, ribose-5P => PRPP (M00005)
Pentose phosphate pathway, oxidative phase, glucose-6P => ribulose-5P (M00006)
Glycolysis (Embden-Meyerhof pathway), glucose => pyruvate (M00001)
Glutathione biosynthesis, glutamate => glutathione (M00118)
Fatty acid elongation in endoplasmic reticulum (M00415)
Pentose phosphate pathway, non-oxidative phase, fructose-6P => ribose-5P (M00007)
Citrate cycle (TCA cycle, Krebs cycle) (M00009)
Malonate semialdehyde pathway, propanoyl-CoA => acetyl-CoA (M00013)
Glucuronate pathway (uronate pathway) (M00014)
Proline biosynthesis, glutamate => proline (M00015)
Coenzyme A biosynthesis, pantothenate => CoA (M00120)
C5 isoprenoid biosynthesis, mevalonate pathway (M00095)
Acylglycerol degradation (M00098)
Sphingosine biosynthesis (M00099)
Sphingosine degradation (M00100)
Purine degradation, xanthine => urea (M00546)
UDP-Glc biosynthesis, Glc => UDP-Glc (M00549)
Glycine cleavage system (M00621)
Galactose degradation, Leloir pathway, galactose => alpha-D-glucose-1P (M00632)
UDP-Gal biosynthesis, Gal => UDP-Gal (M00554)
N-glycosylation by oligosaccharyltransferase (M00072)
N-glycan precursor trimming (M00073)
Dermatan sulfate degradation (M00076)
V-type ATPase, eukaryotes (M00160)
Fatty acid biosynthesis, initiation (M00082)
Fatty acid biosynthesis, elongation (M00083)
Pyruvate oxidation, pyruvate => acetyl-CoA (M00307)
Fatty acid elongation in mitochondria (M00085)
beta-Oxidation (M00087)
Triacylglycerol biosynthesis (M00089)
Phosphatidylcholine (PC) biosynthesis, choline => PC (M00090)
Phosphatidylethanolamine (PE) biosynthesis, ethanolamine => PE (M00092)
Ceramide biosynthesis (M00094)
beta-Oxidation, peroxisome, VLCFA (M00861)
Heme biosynthesis, animals and fungi, glycine => heme (M00868)
Tetrahydrobiopterin biosynthesis, GTP => BH4 (M00842)
Glycogen degradation, glycogen => glucose-6P (M00855)
Lipoic acid biosynthesis, eukaryotes, octanoyl-ACP => dihydrolipoyl-H (M00882)
Lipoic acid biosynthesis, animals and bacteria, octanoyl-ACP => dihydrolipoyl-H => dihydrolipoyl-E2 (M00883)
Molybdenum cofactor biosynthesis, GTP => molybdenum cofactor (M00880)
UDP-GlcNAc biosynthesis, eukaryotes, Fru-6P => UDP-GlcNAc (M00892)
Pyrimidine deoxyribonucleotide biosynthesis, UDP => dTTP (M00938)
Proline degradation, proline => glutamate (M00970)
Proline metabolism (M00972)
Guanine ribonucleotide degradation, GMP => Urate (M00959)
Adenine ribonucleotide degradation, AMP => Urate (M00958)
GDP-L-Fuc biosynthesis, GDP-Man => GDP-L-Fuc (M01016)
GPI-anchor remodeling (M00983)
Molting hormone biosynthesis, insects, 2,22,25-trideoxyecdysone => ecdysone => 20-hydroxyecdysone (M01013)
UDP-GlcNAc biosynthesis, GlcNAc => UDP-GlcNAc (M01003)
GDP-Man biosynthesis, Man => GDP-Man (M01015)
Juvenile hormone biosynthesis, insects, farnesyl-PP => juvenile hormone III (M01047)
GDP-Man biosynthesis, Fru-6P => GDP-Man (M01000)
